Pyruvate metabolism in Streptococcus agalactiae MRI Z1 211
Subsystem of AGORA2 Streptococcus agalactiae MRI Z1 211, a genome-scale metabolic model of Streptococcus agalactiae MRI Z1 211, version 2.01. It holds 23 reactions and 38 genes.

1. aldehyde dehydrogenase (aminoacetaldehyde, nad[c]) (AACGLYDH), EC 1.2.1.3
   Aminoacetaldehyde + H2O + NAD+ <=> Glycine + 2 H+ + NADH  (cytosol)
   Genes: WP_000323650.1

2. acetate kinase (ACKr), EC 2.7.2.1
   Acetate + ATP <=> Acetyl phosphate + ADP  (cytosol)
   Genes: SAG0159_RS114275 or WP_000047534.1

3. phosphotransacetylase (PTAr), EC 2.3.1.8
   Acetyl-CoA + phosphate <=> Acetyl phosphate + CoA  (cytosol)
   Genes: WP_032455382.1 or SAG0159_RS115855

4. acetoin dehydrogenase (ACTD), EC 1.1.1.5
   (R)-Acetoin + NAD+ => Diacetyl + H+ + NADH  (cytosol)
   Genes: SAG0159_RS119105

5. (R)-Acetoin racemase (ACTNR)
   (R)-Acetoin <=> (S)-Acetoin  (cytosol)
   Genes: WP_000106178.1 or SAG0159_RS113430 or SAG0159_RS113630

6. alcohol dehydrogenase (glycerol) (ALCD19), EC 1.1.1.1
   D-Glyceraldehyde + H+ + NADH <=> Glycerol + NAD+  (cytosol)
   Genes: SAG0159_RS114855 or QOR44_RS07990 or SAG0159_RS114850

7. S lactate acetaldehyde lyase formate forming (LACL)
   L-lactate => Acetaldehyde + Formate  (cytosol)
   Genes: SAG0159_RS119860

8. acetaldehyde dehydrogenase (acetylating) (ACALD), EC 1.2.1.10
   Acetaldehyde + CoA + NAD+ <=> Acetyl-CoA + H+ + NADH  (cytosol)
   Genes: SAG0159_RS114850

9. Acetyl-CoA:carbon-dioxide ligase (ADP-forming) (ACCOACL), EC 6.4.1.2
   Acetyl-CoA + Carboxybiotin-carboxyl-carrier protein => Holocarboxylase (biotin covalent bound to Lys residue of apoC) + Malonyl-CoA  (cytosol)
   Genes: SAG0159_RS119530 and SAG0159_RS119535

10. L-Lactate dehydrogenase, irreversible (L_LACD)
   2 Ferricytochrome c + L-lactate => 2 Ferrocytochrome C + 2 H+ + Pyruvate  (cytosol)
   Genes: SAG0159_RS114065 or WP_000197060.1 or QOR44_RS04470 or SAG0159_RS118140

11. 2-aceto-2-hydroxybutanoate synthase (ACHBS), EC 2.2.1.6
   2-Oxobutanoate + H+ + Pyruvate => (S)-2-Aceto-2-hydroxybutanoate + CO2  (cytosol)
   Genes: alsS

12. D-Lactate Dehydrogenase (LDH_D), EC 1.1.1.28
   D-lactate + NAD+ <=> H+ + NADH + Pyruvate  (cytosol)
   Genes: SAG0159_RS116910 or SAG0159_RS116910

13. pyruvate formate lyase (PFL), EC 2.3.1.54
   CoA + Pyruvate => Acetyl-CoA + Formate  (cytosol)
   Genes: (SAG0159_RS113315 or SAG0159_RS115420) or (SAG0159_RS115390 or SAG0159_RS111855)

14. L-Lactate dehydrogenase (ubiquinone) (L_LACD2), EC 1.1.2.3
   L-lactate + Ubiquinone-8 => Pyruvate + Ubiquinol-8  (cytosol)
   Genes: SAG0159_RS114065 or SAG0159_RS118140 or WP_000197060.1 or QOR44_RS04470

15. L-Lactate dehydrogenase (menaquinone) (L_LACD3), EC 1.1.2.3
   L-lactate + Menaquinone 8 => Menaquinol 8 + Pyruvate  (cytosol)
   Genes: SAG0159_RS114065 or QOR44_RS04470 or WP_000197060.1 or SAG0159_RS118140

16. Malic Enzyme (NADP) (ME2), EC 1.1.1.40
   L-malate + NADP+ => CO2 + NADPH + Pyruvate  (cytosol)
   Genes: SAG0159_RS120100

17. phosphoenolpyruvate carboxylase, reversible (PPCr), EC 4.1.1.31
   H+ + Oxaloacetate + phosphate <=> CO2 + H2O + Phosphoenolpyruvate  (cytosol)
   Genes: SAG0159_RS117305 or WP_000019267.1

18. Dihydroxyacetone phosphotransferase (DHAPT), EC 2.7.1.121
   glycerone + Phosphoenolpyruvate => Dihydroxyacetone phosphate + Pyruvate  (cytosol)
   Genes: SAG0159_RS112975 or SAG0159_RS112975 or SAG0159_RS112970 or SAG0159_RS112965

19. Pyrophosphate:acetate phosphotransferase (PPIACPT)
   Acetate + Diphosphate => Acetyl phosphate + phosphate  (cytosol)
   Genes: SAG0159_RS121135 or SAG0159_RS120835 or arcC or WP_001074358.1

20. D-Lactate dehydrogenase irreversible (D_LACD), EC 1.1.2.4, 1.1.2.5
   2 Ferricytochrome c + D-lactate => 2 Ferrocytochrome C + 2 H+ + Pyruvate  (cytosol)
   Genes: SAG0159_RS116910

21. Hydroxyacylglutathione Hydrolase (GLYOX), EC 3.1.2.6
   H2O + (R)-S-lactoylglutathionate(1-) => Reduced glutathione + H+ + D-lactate  (cytosol)
   Genes: SAG0159_RS119100

22. Lactoylglutathione Lyase (LGTHL), EC 4.4.1.5
   Reduced glutathione + methylglyoxal => (R)-S-lactoylglutathionate(1-)  (cytosol)
   Genes: SAG0159_RS112230 or gloA

23. D-lactate dehydrogenase (LDH_D2), EC 1.1.2.4
   D-lactate + Ubiquinone-8 => Pyruvate + Ubiquinol-8  (cytosol)
   Genes: SAG0159_RS116910